Chlamydomonas_reinhardtii_CC4414_GSMM (pramotec/GSMN_chlamy): genome-scale metabolic model of Chlamydomonas reinhardtii
File iYH2021.mat in the GitHub repository pramotec/GSMN_chlamy.

The model has 2707 reactions, 2096 metabolites and 2022 genes. Metabolites by compartment: cytosol 965, chloroplast 476, mitochondria 307, extra-organism 97, glyoxysome 75, nucleus 50, thylakoid Lumen 45, flagellum 30, Golgi Apparatus 26, eyespot 24, inner Mitochondrial membrane space 1.

Subsystems (reactions, genes):
- Transport: 452, 218
- Glycerolipid metabolism: 349, 90
- Purine metabolism: 187, 309
- Pyrimidine metabolism: 142, 79
- Glycerophospholipid metabolism: 76, 60
- Fatty acid biosynthesis: 74, 44
- Cysteine and methionine metabolism: 60, 64
- Glycolysis / Gluconeogenesis: 59, 63
- Porphyrin metabolism: 59, 65
- Exchange: 55, 0
- Biosynthesis of terpenoids and steroids: 53, 36
- Arginine and proline metabolism: 47, 50
- Pyruvate metabolism: 45, 83
- Alanine, aspartate and glutamate metabolism: 42, 57
- Phenylalanine, tyrosine and tryptophan biosynthesis: 40, 44
- Inositol phosphate metabolism: 37, 30
- Demand: 36, 0
- Glycine, serine and threonine metabolism: 35, 57
- Starch and sucrose metabolism: 35, 132
- Valine, leucine and isoleucine degradation: 33, 33
- Fatty acid degradation: 31, 26
- Fatty acid elongation: 31, 23
- Citrate cycle (TCA cycle): 29, 33
- Histidine metabolism: 29, 19
- Nicotinate and nicotinamide metabolism: 29, 33
- Pantothenate and CoA biosynthesis: 28, 25
- Glyoxylate and dicarboxylate metabolism: 28, 46
- Carotenoid biosynthesis: 28, 32
- N-Glycan biosynthesis: 28, 29
- Valine, leucine and isoleucine biosynthesis: 27, 30
- Galactose metabolism: 26, 37
- Propanoate metabolism: 25, 27
- Mucin type O-glycan biosynthesis: 23, 18
- Nitrogen metabolism: 22, 33
- Butanoate metabolism: 22, 23
- One carbon pool by folate: 22, 28
- Folate biosynthesis: 20, 14
- Pentose phosphate pathway: 20, 25
- Oxidative phosphorylation: 19, 84
- Selenocompound metabolism: 18, 24
- Fructose and mannose metabolism: 18, 26
- Carbon fixation by Calvin cycle: 18, 52
- Biotin metabolism: 18, 20
- Biosynthesis of unsaturated fatty acids: 17, 34
- Riboflavin metabolism: 17, 20
- Retinol metabolism: 16, 64
- Sphingolipid metabolism: 14, 22
- Ascorbate and aldarate metabolism: 14, 13
- Vitamin B6 metabolism: 14, 15
- Amino sugar and nucleotide sugar metabolism: 13, 16
- Thiamine metabolism: 12, 10
- beta-Alanine metabolism: 12, 23
- Glutathione metabolism: 12, 37
- Spectral decomposition: 12, 0
- Drug metabolism - cytochrome P450: 11, 11
- Tyrosine metabolism: 10, 8
- Drug metabolism - other enzymes: 10, 16
- Reactions with no subsystem: 10, 65
- Lysine biosynthesis: 8, 12
- Terpenoid backbone biosynthesis: 8, 5
- Methane metabolism: 5, 14
- Linoleic acid metabolism: 4, 2
- Biomass: 3, 0
- Pentose and glucuronate interconversions: 3, 4
- Arginine biosynthesis: 2, 5
- Energy metabolism: 2, 8
- Ion transporter inhibitors: 1, 7
- Tryptophan metabolism: 1, 4
- Peptidoglycan biosynthesis: 1, 3

Biomass reaction Biomass (photoautotrophic) updated: 0.037062 Acetate [cytosol] + 0.00050418 alpha-Carotene [chloroplast] + 0.86603 L-Alanyl-tRNA(Ala) [cytosol] + 0.00010084 Antheraxanthin [thylakoid Lumen] + 0.26207 L-Arabinose [cytosol] + 0.47517 L-Arginyl-tRNA(Arg) [cytosol] + 0.21459 L-Asparaginyl-tRNA(Asn) [cytosol] + 0.21459 L-Aspartyl-tRNA(Asp) [cytosol] + 0.001185 2'-O-all-cis-5,9,12,15-octadecatetraenoyl-sulfoquinovosyldiacylglycerol (2'-18:4(5,9,12,15)/18:1(11Z)/16:0) [cytosol] + 0.001185 2'-O-all-cis-5,9,12,15-octadecatetraenoyl-sulfoquinovosyldiacylglycerol (2'-18:4(5,9,12,15)/18:1(9Z)/16:0) [cytosol] + 0.0011872 2'-O-all-cis-5,9,12,15-octadecatetraenoyl-sulfoquinovosyldiacylglycerol (2'-18:4(5,9,12,15)/18:2(9Z,12Z)/16:0) [cytosol] + 0.0011894 2'-O-all-cis-5,9,12,15-octadecatetraenoyl-sulfoquinovosyldiacylglycerol (2'-18:4(5,9,12,15)/18:3(9Z,12Z,15Z)/16:0) [cytosol] + 0.0011828 2'-O-all-cis-5,9,12-octadecatrienoyl-sulfoquinovosyldiacylglycerol (2'-18:3(5,9,12)/18:1(11Z)/16:0) [cytosol] + 0.0011828 2'-O-all-cis-5,9,12-octadecatrienoyl-sulfoquinovosyldiacylglycerol (2'-18:3(5,9,12)/18:1(9Z)/16:0) [cytosol] + 0.001185 2'-O-all-cis-5,9,12-octadecatrienoyl-sulfoquinovosyldiacylglycerol (2'-18:3(5,9,12)/18:2(9Z,12Z)/16:0) [cytosol] + 0.0011872 2'-O-all-cis-5,9,12-octadecatrienoyl-sulfoquinovosyldiacylglycerol (2'-18:3(5,9,12)/18:3(9Z,12Z,15Z)/16:0) [cytosol] + 92.4316 ATP [cytosol] + 2e-06 Biotin [cytosol] + 0.025263 Butyrate (n-C4:0) [cytosol] + 0.0014117 beta-Carotene [thylakoid Lumen] + 0.010084 Chlorophyll a [thylakoid Lumen] + 0.016547 Chlorophyll b [thylakoid Lumen] + 0.056384 CTP [cytosol] + 0.007664 L-Cysteinyl-tRNA(Cys) [cytosol] + 0.0012201 dATP [cytosol] + 0.0021782 dCTP [cytosol] + 0.0017281 Digalactosyldiacylglycerol (1-(9Z)-octadecenoyl,2-hexadecanoyl, 18:1(9Z)/16:0) [chloroplast] + 0.00029975 Digalactosyldiacylglycerol (1-(9Z)-octadecenoyl,2-(7Z)-hexadecenoyl, 18:1(9Z)/16:1(7Z)) [chloroplast] + 0.00029975 Digalactosyldiacylglycerol (1-(9Z)-octadecenoyl,2-(9Z)-hexadecenoyl, 18:1(9Z)/16:1(9Z)) [chloroplast] + 0.00040055 Digalactosyldiacylglycerol (1-(9Z)-octadecenoyl,2-(7Z,10Z)-hexadecadienoyl, 18:1(9Z)/16:2(7Z,10Z)) [chloroplast] + 0.00020072 Digalactosyldiacylglycerol (1-(9Z)-octadecenoyl,2-(4Z,7Z,10Z)-hexadecatrienoyl, 18:1(9Z)/16:3(4Z,7Z,10Z)) [chloroplast] + 0.00020072 Digalactosyldiacylglycerol (1-(9Z)-octadecenoyl,2-(7Z,10Z,13Z)-hexadecatrienoyl, 18:1(9Z)/16:3(7Z,10Z,13Z)) [chloroplast] + 0.0033305 Digalactosyldiacylglycerol (1-(9Z,12Z)-octadecadienoyl,2-hexadecanoyl, 18:2(9Z,12Z)/16:0) [chloroplast] + 0.00030041 Digalactosyldiacylglycerol (1-(9Z,12Z)-octadecadienoyl,2-(7Z)-hexadecenoyl, 18:2(9Z,12Z)/16:1(7Z)) [chloroplast] + 0.00030041 Digalactosyldiacylglycerol (1-(9Z,12Z)-octadecadienoyl,2-(9Z)-hexadecenoyl, 18:2(9Z,12Z)/16:1(9Z)) [chloroplast] + 0.00053524 Digalactosyldiacylglycerol (1-(9Z,12Z)-octadecadienoyl,2-(7Z,10Z)-hexadecadienoyl, 18:2(9Z,12Z)/16:2(7Z,10Z)) [chloroplast] + 0.00026821 Digalactosyldiacylglycerol (1-(9Z,12Z)-octadecadienoyl,2-(4Z,7Z,10Z)-hexadecatrienoyl, 18:2(9Z,12Z)/16:3(4Z,7Z,10Z)) [chloroplast] + 0.00026821 Digalactosyldiacylglycerol (1-(9Z,12Z)-octadecadienoyl,2-(7Z,10Z,13Z)-hexadecatrienoyl, 18:2(9Z,12Z)/16:3(7Z,10Z,13Z)) [chloroplast] + 0.0024033 Digalactosyldiacylglycerol (1-(9Z,12Z,15Z)-octadecatrienoyl,2-hexadecanoyl, 18:3(9Z,12Z,15Z)/16:0) [chloroplast] + 0.00053643 Digalactosyldiacylglycerol (1-(9Z,12Z,15Z)-octadecatrienoyl,2-(7Z,10Z)-hexadecadienoyl, 18:3(9Z,12Z,15Z)/16:2(7Z,10Z)) [chloroplast] + 0.00073922 Digalactosyldiacylglycerol (1-(9Z,12Z,15Z)-octadecatrienoyl,2-(4Z,7Z,10Z)-hexadecatrienoyl, 18:3(9Z,12Z,15Z)/16:3(4Z,7Z,10Z)) [chloroplast] + 0.00073922 Digalactosyldiacylglycerol (1-(9Z,12Z,15Z)-octadecatrienoyl,2-(7Z,10Z,13Z)-hexadecatrienoyl, 18:3(9Z,12Z,15Z)/16:3(7Z,10Z,13Z)) [chloroplast] + 0.00026941 Digalactosyldiacylglycerol (1-(9Z,12Z,15Z)-octadecatrienoyl,2-(4Z,7Z,10Z,13Z)-hexadecatetraenoyl, 18:3(9Z,12Z,15Z)/16:4(4Z,7Z,10Z,13Z)) [chloroplast] + 0.0021766 dGTP [cytosol] + 7.6956e-05 diacylglyceryl-N,N,N-trimethylhomoserine (16:0/18:1(11Z)) [cytosol] + 7.6956e-05 diacylglyceryl-N,N,N-trimethylhomoserine (16:0/18:1(9Z)) [cytosol] + 0.0011112 diacylglyceryl-N,N,N-trimethylhomoserine (16:0/18:2(9Z,12Z)) [cytosol] + 0.0038999 diacylglyceryl-N,N,N-trimethylhomoserine (16:0/18:3(5Z,9Z,12Z)) [cytosol] + 0.002095 diacylglyceryl-N,N,N-trimethylhomoserine (16:0/18:4(5Z,9Z,12Z,15Z)) [cytosol] + 7.4335e-05 diacylglyceryl-N,N,N-trimethylhomoserine (18:1(11Z)/18:1(11Z)) [cytosol] + 7.4335e-05 diacylglyceryl-N,N,N-trimethylhomoserine (18:1(11Z)/18:1(9Z)) [cytosol] + 0.00020123 diacylglyceryl-N,N,N-trimethylhomoserine (18:1(11Z)/18:2(9Z,12Z)) [cytosol] + 0.00040353 diacylglyceryl-N,N,N-trimethylhomoserine (18:1(11Z)/18:3(5Z,9Z,12Z)) [cytosol] + 0.00026974 diacylglyceryl-N,N,N-trimethylhomoserine (18:1(11Z)/18:4(5Z,9Z,12Z,15Z)) [cytosol] + 7.4335e-05 diacylglyceryl-N,N,N-trimethylhomoserine (18:1(9Z)/18:1(11Z)) [cytosol] + 7.4335e-05 diacylglyceryl-N,N,N-trimethylhomoserine (18:1(9Z)/18:1(9Z)) [cytosol] + 0.00020123 diacylglyceryl-N,N,N-trimethylhomoserine (18:1(9Z)/18:2(9Z,12Z)) [cytosol] + 0.00040353 diacylglyceryl-N,N,N-trimethylhomoserine (18:1(9Z)/18:3(5Z,9Z,12Z)) [cytosol] + 0.00026974 diacylglyceryl-N,N,N-trimethylhomoserine (18:1(9Z)/18:4(5Z,9Z,12Z,15Z)) [cytosol] + 7.4531e-05 diacylglyceryl-N,N,N-trimethylhomoserine (18:2(9Z,12Z)/18:1(11Z)) [cytosol] + 7.4531e-05 diacylglyceryl-N,N,N-trimethylhomoserine (18:2(9Z,12Z)/18:1(9Z)) [cytosol] + 0.00040353 diacylglyceryl-N,N,N-trimethylhomoserine (18:2(9Z,12Z)/18:2(9Z,12Z)) [cytosol] + 0.0016184 diacylglyceryl-N,N,N-trimethylhomoserine (18:2(9Z,12Z)/18:3(5Z,9Z,12Z)) [cytosol] + 7.5126e-05 diacylglyceryl-N,N,N-trimethylhomoserine (18:2(9Z,12Z)/18:4(5Z,9Z,12Z,15Z)) [cytosol] + 0.00033628 diacylglyceryl-N,N,N-trimethylhomoserine (18:3(9Z,12Z,15Z)/18:1(11Z)) [cytosol] + 0.00033628 diacylglyceryl-N,N,N-trimethylhomoserine (18:3(9Z,12Z,15Z)/18:1(9Z)) [cytosol] + 0.0010818 diacylglyceryl-N,N,N-trimethylhomoserine (18:3(9Z,12Z,15Z)/18:3(5Z,9Z,12Z)) [cytosol] + 0.00040677 diacylglyceryl-N,N,N-trimethylhomoserine (18:3(9Z,12Z,15Z)/18:4(5Z,9Z,12Z,15Z)) [cytosol] + 0.0012209 dTTP [cytosol] + 0.000223 Flavin adenine dinucleotide oxidized [cytosol] + 0.3485 D-Galactose [cytosol] + 0.25674 L-Glutaminyl-tRNA(Gln) [cytosol] + 0.25674 L-Glutamyl-tRNA(Glu) [cytosol] + 0.012084 Glycerol [cytosol] + 0.32572 Glycyl-tRNA(Gly) [cytosol] + 5.9e-05 Reduced glutathione [cytosol] + 0.056345 GTP [cytosol] + 92.4 H2O [cytosol] + 0.003832 L-Histidyl-tRNA(His) [cytosol] + 0.10346 L-Isoleucyl-tRNA(Ile) [cytosol] + 0.26058 L-Leucyl-tRNA(Leu) [cytosol] + 0.00065544 Loroxanthin [thylakoid Lumen] + 0.0012605 Lutein [thylakoid Lumen] + 0.05748 L-Lysine-tRNA (Lys) [cytosol] + 0.16418 D-Mannose [cytosol] + 0.007664 L-Methionyl-tRNA (Met) [cytosol] + 0.00020049 Monogalactosyldiacylglycerol (1-(9Z,12Z)-octadecadienoyl,2-hexadecanoyl, 18:2(9Z,12Z)/16:0) [chloroplast] + 0.00020103 Monogalactosyldiacylglycerol (1-(9Z,12Z)-octadecadienoyl,2-(7Z)-hexadecenoyl, 18:2(9Z,12Z)/16:1(7Z)) [chloroplast] + 0.00020103 Monogalactosyldiacylglycerol (1-(9Z,12Z)-octadecadienoyl,2-(9Z)-hexadecenoyl, 18:2(9Z,12Z)/16:1(9Z)) [chloroplast] + 0.00040314 Monogalactosyldiacylglycerol (1-(9Z,12Z)-octadecadienoyl,2-(7Z,10Z)-hexadecadienoyl, 18:2(9Z,12Z)/16:2(7Z,10Z)) [chloroplast] + 0.00040422 Monogalactosyldiacylglycerol (1-(9Z,12Z)-octadecadienoyl,2-(4Z,7Z,10Z)-hexadecatrienoyl, 18:2(9Z,12Z)/16:3(4Z,7Z,10Z)) [chloroplast] + 0.00040422 Monogalactosyldiacylglycerol (1-(9Z,12Z)-octadecadienoyl,2-(7Z,10Z,13Z)-hexadecatrienoyl, 18:2(9Z,12Z)/16:3(7Z,10Z,13Z)) [chloroplast] + 0.0032425 Monogalactosyldiacylglycerol (1-(9Z,12Z)-octadecadienoyl,2-(4Z,7Z,10Z,13Z)-hexadecatetraenoyl, 18:2(9Z,12Z)/16:4(4Z,7Z,10Z,13Z)) [chloroplast] + 0.00020103 Monogalactosyldiacylglycerol (1-(9Z,12Z,15Z)-octadecatrienoyl,2-hexadecanoyl, 18:3(9Z,12Z,15Z)/16:0) [chloroplast] + 0.00040423 Monogalactosyldiacylglycerol (1-(9Z,12Z,15Z)-octadecatrienoyl,2-(7Z,10Z)-hexadecadienoyl, 18:3(9Z,12Z,15Z)/16:2(7Z,10Z)) [chloroplast] + 0.0032425 Monogalactosyldiacylglycerol (1-(9Z,12Z,15Z)-octadecatrienoyl,2-(4Z,7Z,10Z)-hexadecatrienoyl, 18:3(9Z,12Z,15Z)/16:3(4Z,7Z,10Z)) [chloroplast] + 0.0032425 Monogalactosyldiacylglycerol (1-(9Z,12Z,15Z)-octadecatrienoyl,2-(7Z,10Z,13Z)-hexadecatrienoyl, 18:3(9Z,12Z,15Z)/16:3(7Z,10Z,13Z)) [chloroplast] + 0.028449 Monogalactosyldiacylglycerol (1-(9Z,12Z,15Z)-octadecatrienoyl,2-(4Z,7Z,10Z,13Z)-hexadecatetraenoyl, 18:3(9Z,12Z,15Z)/16:4(4Z,7Z,10Z,13Z)) [chloroplast] + 0.001787 Nicotinamide adenine dinucleotide [cytosol] + 4.5e-05 Nicotinamide adenine dinucleotide - reduced [cytosol] + 0.000112 Nicotinamide adenine dinucleotide phosphate [cytosol] + 0.000335 Nicotinamide adenine dinucleotide phosphate - reduced [cytosol] + 0.0005546 Neoxanthin [thylakoid Lumen] + 0.0019194 1-Phosphatidyl-D-myo-inositol (1-(11Z)-octadecenoyl,2-hexadecanoyl, 18:1(11Z)/16:0) [cytosol] + 0.00025839 1-Phosphatidyl-D-myo-inositol (1-(9Z)-octadecenoyl,2-hexadecanoyl, 18:1(9Z)/16:0) [cytosol] + 0.0023457 phosphatidylethanolamine (18:0/18:3(5Z,9Z,12Z)) [cytosol] + 0.00065336 phosphatidylethanolamine (18:0/18:4(5Z,9Z,12Z,15Z)) [cytosol] + 0.0031073 phosphatidylethanolamine (18:1(11Z)/18:3(5Z,9Z,12Z)) [cytosol] + 0.00012718 phosphatidylethanolamine (18:1(11Z)/18:4(5Z,9Z,12Z,15Z)) [cytosol] + 9.4162e-05 phosphatidylethanolamine (18:1(9Z)/18:3(5Z,9Z,12Z)) [cytosol] + 3.8538e-06 phosphatidylethanolamine (18:1(9Z)/18:4(5Z,9Z,12Z,15Z)) [cytosol] + 0.00019654 phosphatidylethanolamine (18:2(9Z,12Z)/18:3(5Z,9Z,12Z)) [cytosol] + 0.00061111 Phosphatidylglycerol (1-(11Z)-octadecenoyl,2-hexadecanoyl, 18:1(11Z)/16:0) [chloroplast] + 0.00044936 Phosphatidylglycerol (1-(11Z)-octadecenoyl,2-(3E)-hexadecenoyl, 18:1(11Z)/16:1(3E)) [chloroplast] + 0.00061111 Phosphatidylglycerol (1-(9Z)-octadecenoyl,2-hexadecanoyl, 18:1(9Z)/16:0) [chloroplast] + 0.00044936 Phosphatidylglycerol (1-(9Z)-octadecenoyl,2-(3E)-hexadecenoyl, 18:1(9Z)/16:1(3E)) [chloroplast] + 0.00073531 Phosphatidylglycerol (1-(9Z,12Z)-octadecadienoyl,2-hexadecanoyl, 18:2(9Z,12Z)/16:0) [chloroplast] + 0.0033588 Phosphatidylglycerol (1-(9Z,12Z)-octadecadienoyl,2-(3E)-hexadecenoyl, 18:2(9Z,12Z)/16:1(3E)) [chloroplast] + 0.0007373 Phosphatidylglycerol (1-(9Z,12Z,15Z)-octadecatrienoyl,2-hexadecanoyl, 18:3(9Z,12Z,15Z)/16:0) [chloroplast] + 0.0012322 Phosphatidylglycerol (1-(9Z,12Z,15Z)-octadecatrienoyl,2-(3E)-hexadecenoyl, 18:3(9Z,12Z,15Z)/16:1(3E)) [chloroplast] + 0.1073 L-Phenylalanyl-tRNA(Phe) [cytosol] + 0.030046 Propionate (n-C3:0) [cytosol] + 0.14945 L-Prolyl-tRNA(Pro) [cytosol] + 1.0378e-06 Rhodopsin [eyespot] + 0.065144 L-Seryl-tRNA(Ser) [cytosol] + 0.0024454 Sulfoquinovosyldiacylglycerol (dihexadecanoyl, n-C16:0) [chloroplast] + 0.00048321 Sulfoquinovosyldiacylglycerol (1-(11Z)-octadecenoyl,2-hexadecanoyl, 18:1(11Z)/16:0) [chloroplast] + 0.00048321 Sulfoquinovosyldiacylglycerol (1-(9Z)-octadecenoyl,2-hexadecanoyl, 18:1(9Z)/16:0) [chloroplast] + 0.0007266 Sulfoquinovosyldiacylglycerol (1-(9Z,12Z)-octadecadienoyl,2-hexadecanoyl, 18:2(9Z,12Z)/16:0) [chloroplast] + 0.00077696 Sulfoquinovosyldiacylglycerol (1-(9Z,12Z,15Z)-octadecatrienoyl,2-hexadecanoyl, 18:3(9Z,12Z,15Z)/16:0) [chloroplast] + 0.003204 starch n=300 repeat units (80 repeat units amylose, 220 repeat units amylopectin, corresponds to maize starch) [chloroplast] + 0.0013286 Triacylglycerol (16:0/18:1(11Z)/16:0) [cytosol] + 0.0012854 Triacylglycerol (16:0/18:1(11Z)/18:0) [cytosol] + 0.0012884 Triacylglycerol (16:0/18:1(11Z)/18:1(11Z)) [cytosol] + 0.0012884 Triacylglycerol (16:0/18:1(11Z)/18:1(9Z)) [cytosol] + 0.0012945 Triacylglycerol (16:0/18:1(11Z)/18:3(5Z,9Z,12Z)) [cytosol] + 0.0012975 Triacylglycerol (16:0/18:1(11Z)/18:4(5Z,9Z,12Z,15Z)) [cytosol] + 0.0013286 Triacylglycerol (16:0/18:1(9Z)/16:0) [cytosol] + 0.0012854 Triacylglycerol (16:0/18:1(9Z)/18:0) [cytosol] + 0.0012884 Triacylglycerol (16:0/18:1(9Z)/18:1(11Z)) [cytosol] + 0.0012884 Triacylglycerol (16:0/18:1(9Z)/18:1(9Z)) [cytosol] + 0.0012945 Triacylglycerol (16:0/18:1(9Z)/18:3(5Z,9Z,12Z)) [cytosol] + 0.0012975 Triacylglycerol (16:0/18:1(9Z)/18:4(5Z,9Z,12Z,15Z)) [cytosol] + 0.0012854 Triacylglycerol (18:0/18:1(9Z)/16:0) [cytosol] + 0.0012448 Triacylglycerol (18:0/18:1(9Z)/18:0) [cytosol] + 0.0012477 Triacylglycerol (18:0/18:1(9Z)/18:1(11Z)) [cytosol] + 0.0012477 Triacylglycerol (18:0/18:1(9Z)/18:1(9Z)) [cytosol] + 0.0012534 Triacylglycerol (18:0/18:1(9Z)/18:3(5Z,9Z,12Z)) [cytosol] + 0.0012562 Triacylglycerol (18:0/18:1(9Z)/18:4(5Z,9Z,12Z,15Z)) [cytosol] + 0.0012884 Triacylglycerol (18:1(11Z)/18:1(11Z)/16:0) [cytosol] + 0.0012477 Triacylglycerol (18:1(11Z)/18:1(11Z)/18:0) [cytosol] + 0.0012505 Triacylglycerol (18:1(11Z)/18:1(11Z)/18:1(11Z)) [cytosol] + 0.0012505 Triacylglycerol (18:1(11Z)/18:1(11Z)/18:1(9Z)) [cytosol] + 0.0012562 Triacylglycerol (18:1(11Z)/18:1(11Z)/18:3(5Z,9Z,12Z)) [cytosol] + 0.0012591 Triacylglycerol (18:1(11Z)/18:1(11Z)/18:4(5Z,9Z,12Z,15Z)) [cytosol] + 0.0012884 Triacylglycerol (18:1(11Z)/18:1(9Z)/16:0) [cytosol] + 0.0012477 Triacylglycerol (18:1(11Z)/18:1(9Z)/18:0) [cytosol] + 0.0012505 Triacylglycerol (18:1(11Z)/18:1(9Z)/18:1(11Z)) [cytosol] + 0.0012505 Triacylglycerol (18:1(11Z)/18:1(9Z)/18:1(9Z)) [cytosol] + 0.0012562 Triacylglycerol (18:1(11Z)/18:1(9Z)/18:3(5Z,9Z,12Z)) [cytosol] + 0.0012591 Triacylglycerol (18:1(11Z)/18:1(9Z)/18:4(5Z,9Z,12Z,15Z)) [cytosol] + 0.0012884 Triacylglycerol (18:1(9Z)/18:1(11Z)/16:0) [cytosol] + 0.0012477 Triacylglycerol (18:1(9Z)/18:1(11Z)/18:0) [cytosol] + 0.0012505 Triacylglycerol (18:1(9Z)/18:1(11Z)/18:1(11Z)) [cytosol] + 0.0012505 Triacylglycerol (18:1(9Z)/18:1(11Z)/18:1(9Z)) [cytosol] + 0.0012562 Triacylglycerol (18:1(9Z)/18:1(11Z)/18:3(5Z,9Z,12Z)) [cytosol] + 0.0012591 Triacylglycerol (18:1(9Z)/18:1(11Z)/18:4(5Z,9Z,12Z,15Z)) [cytosol] + 0.0012884 Triacylglycerol (18:1(9Z)/18:1(9Z)/16:0) [cytosol] + 0.0012477 Triacylglycerol (18:1(9Z)/18:1(9Z)/18:0) [cytosol] + 0.0012505 Triacylglycerol (18:1(9Z)/18:1(9Z)/18:1(11Z)) [cytosol] + 0.0012505 Triacylglycerol (18:1(9Z)/18:1(9Z)/18:1(9Z)) [cytosol] + 0.0012562 Triacylglycerol (18:1(9Z)/18:1(9Z)/18:3(5Z,9Z,12Z)) [cytosol] + 0.0012591 Triacylglycerol (18:1(9Z)/18:1(9Z)/18:4(5Z,9Z,12Z,15Z)) [cytosol] + 0.000223 Thiamine monophosphate [cytosol] + 0.26058 L-Threonyl-tRNA(Thr) [cytosol] + 0.003832 L-Tryptophanyl-tRNA(Trp) [cytosol] + 0.003832 L-Tyrosyl-tRNA(Tyr) [cytosol] + 0.031605 UTP [cytosol] + 0.18777 L-Valyl-tRNA(Val) [cytosol] + 0.00035293 Violaxanthin [thylakoid Lumen] + 0.00030251 Zeaxanthin [thylakoid Lumen] => 92.4 ADP [cytosol] + 92.4 H+ [cytosol] + 92.4 Phosphate [cytosol] + 0.86603 tRNA(Ala) [cytosol] + 0.47517 tRNA(Arg) [cytosol] + 0.21459 tRNA(Asn) [cytosol] + 0.21459 tRNA(Asp) [cytosol] + 0.007664 tRNA(Cys) [cytosol] + 0.25674 tRNA(Gln) [cytosol] + 0.25674 tRNA(Glu) [cytosol] + 0.32572 tRNA(Gly) [cytosol] + 0.003832 tRNA(His) [cytosol] + 0.10346 tRNA(Ile) [cytosol] + 0.26058 tRNA(Leu) [cytosol] + 0.05748 tRNA(Lys) [cytosol] + 0.007664 tRNA(Met) [cytosol] + 0.1073 tRNA(Phe) [cytosol] + 0.14945 tRNA(Pro) [cytosol] + 0.065144 tRNA(Ser) [cytosol] + 0.26058 tRNA(Thr) [cytosol] + 0.003832 tRNA(Trp) [cytosol] + 0.003832 tRNA(Tyr) [cytosol] + 0.18777 tRNA(Val) [cytosol]

Biomass reaction Biomass (heterotrophic) updated: 0.037062 Acetate [cytosol] + 0.30907 L-Alanyl-tRNA(Ala) [cytosol] + 0.52414 L-Arabinose [cytosol] + 0.094976 L-Arginyl-tRNA(Arg) [cytosol] + 0.065165 L-Asparaginyl-tRNA(Asn) [cytosol] + 0.065165 L-Aspartyl-tRNA(Asp) [cytosol] + 0.001185 2'-O-all-cis-5,9,12,15-octadecatetraenoyl-sulfoquinovosyldiacylglycerol (2'-18:4(5,9,12,15)/18:1(11Z)/16:0) [cytosol] + 0.001185 2'-O-all-cis-5,9,12,15-octadecatetraenoyl-sulfoquinovosyldiacylglycerol (2'-18:4(5,9,12,15)/18:1(9Z)/16:0) [cytosol] + 0.0011872 2'-O-all-cis-5,9,12,15-octadecatetraenoyl-sulfoquinovosyldiacylglycerol (2'-18:4(5,9,12,15)/18:2(9Z,12Z)/16:0) [cytosol] + 0.0011894 2'-O-all-cis-5,9,12,15-octadecatetraenoyl-sulfoquinovosyldiacylglycerol (2'-18:4(5,9,12,15)/18:3(9Z,12Z,15Z)/16:0) [cytosol] + 0.0011828 2'-O-all-cis-5,9,12-octadecatrienoyl-sulfoquinovosyldiacylglycerol (2'-18:3(5,9,12)/18:1(11Z)/16:0) [cytosol] + 0.0011828 2'-O-all-cis-5,9,12-octadecatrienoyl-sulfoquinovosyldiacylglycerol (2'-18:3(5,9,12)/18:1(9Z)/16:0) [cytosol] + 0.001185 2'-O-all-cis-5,9,12-octadecatrienoyl-sulfoquinovosyldiacylglycerol (2'-18:3(5,9,12)/18:2(9Z,12Z)/16:0) [cytosol] + 0.0011872 2'-O-all-cis-5,9,12-octadecatrienoyl-sulfoquinovosyldiacylglycerol (2'-18:3(5,9,12)/18:3(9Z,12Z,15Z)/16:0) [cytosol] + 29.9486 ATP [cytosol] + 2e-06 Biotin [cytosol] + 0.025263 Butyrate (n-C4:0) [cytosol] + 0.052103 CTP [cytosol] + 0.011087 L-Cysteinyl-tRNA(Cys) [cytosol] + 0.0010898 dATP [cytosol] + 0.0019375 dCTP [cytosol] + 0.0017281 Digalactosyldiacylglycerol (1-(9Z)-octadecenoyl,2-hexadecanoyl, 18:1(9Z)/16:0) [chloroplast] + 0.00029975 Digalactosyldiacylglycerol (1-(9Z)-octadecenoyl,2-(7Z)-hexadecenoyl, 18:1(9Z)/16:1(7Z)) [chloroplast] + 0.00029975 Digalactosyldiacylglycerol (1-(9Z)-octadecenoyl,2-(9Z)-hexadecenoyl, 18:1(9Z)/16:1(9Z)) [chloroplast] + 0.00040055 Digalactosyldiacylglycerol (1-(9Z)-octadecenoyl,2-(7Z,10Z)-hexadecadienoyl, 18:1(9Z)/16:2(7Z,10Z)) [chloroplast] + 0.00020072 Digalactosyldiacylglycerol (1-(9Z)-octadecenoyl,2-(4Z,7Z,10Z)-hexadecatrienoyl, 18:1(9Z)/16:3(4Z,7Z,10Z)) [chloroplast] + 0.00020072 Digalactosyldiacylglycerol (1-(9Z)-octadecenoyl,2-(7Z,10Z,13Z)-hexadecatrienoyl, 18:1(9Z)/16:3(7Z,10Z,13Z)) [chloroplast] + 0.0033305 Digalactosyldiacylglycerol (1-(9Z,12Z)-octadecadienoyl,2-hexadecanoyl, 18:2(9Z,12Z)/16:0) [chloroplast] + 0.00030041 Digalactosyldiacylglycerol (1-(9Z,12Z)-octadecadienoyl,2-(7Z)-hexadecenoyl, 18:2(9Z,12Z)/16:1(7Z)) [chloroplast] + 0.00030041 Digalactosyldiacylglycerol (1-(9Z,12Z)-octadecadienoyl,2-(9Z)-hexadecenoyl, 18:2(9Z,12Z)/16:1(9Z)) [chloroplast] + 0.00053524 Digalactosyldiacylglycerol (1-(9Z,12Z)-octadecadienoyl,2-(7Z,10Z)-hexadecadienoyl, 18:2(9Z,12Z)/16:2(7Z,10Z)) [chloroplast] + 0.00026821 Digalactosyldiacylglycerol (1-(9Z,12Z)-octadecadienoyl,2-(4Z,7Z,10Z)-hexadecatrienoyl, 18:2(9Z,12Z)/16:3(4Z,7Z,10Z)) [chloroplast] + 0.00026821 Digalactosyldiacylglycerol (1-(9Z,12Z)-octadecadienoyl,2-(7Z,10Z,13Z)-hexadecatrienoyl, 18:2(9Z,12Z)/16:3(7Z,10Z,13Z)) [chloroplast] + 0.0024033 Digalactosyldiacylglycerol (1-(9Z,12Z,15Z)-octadecatrienoyl,2-hexadecanoyl, 18:3(9Z,12Z,15Z)/16:0) [chloroplast] + 0.00053643 Digalactosyldiacylglycerol (1-(9Z,12Z,15Z)-octadecatrienoyl,2-(7Z,10Z)-hexadecadienoyl, 18:3(9Z,12Z,15Z)/16:2(7Z,10Z)) [chloroplast] + 0.00073922 Digalactosyldiacylglycerol (1-(9Z,12Z,15Z)-octadecatrienoyl,2-(4Z,7Z,10Z)-hexadecatrienoyl, 18:3(9Z,12Z,15Z)/16:3(4Z,7Z,10Z)) [chloroplast] + 0.00073922 Digalactosyldiacylglycerol (1-(9Z,12Z,15Z)-octadecatrienoyl,2-(7Z,10Z,13Z)-hexadecatrienoyl, 18:3(9Z,12Z,15Z)/16:3(7Z,10Z,13Z)) [chloroplast] + 0.00026941 Digalactosyldiacylglycerol (1-(9Z,12Z,15Z)-octadecatrienoyl,2-(4Z,7Z,10Z,13Z)-hexadecatetraenoyl, 18:3(9Z,12Z,15Z)/16:4(4Z,7Z,10Z,13Z)) [chloroplast] + 0.0019375 dGTP [cytosol] + 7.6956e-05 diacylglyceryl-N,N,N-trimethylhomoserine (16:0/18:1(11Z)) [cytosol] + 7.6956e-05 diacylglyceryl-N,N,N-trimethylhomoserine (16:0/18:1(9Z)) [cytosol] + 0.0011112 diacylglyceryl-N,N,N-trimethylhomoserine (16:0/18:2(9Z,12Z)) [cytosol] + 0.0038999 diacylglyceryl-N,N,N-trimethylhomoserine (16:0/18:3(5Z,9Z,12Z)) [cytosol] + 0.002095 diacylglyceryl-N,N,N-trimethylhomoserine (16:0/18:4(5Z,9Z,12Z,15Z)) [cytosol] + 7.4335e-05 diacylglyceryl-N,N,N-trimethylhomoserine (18:1(11Z)/18:1(11Z)) [cytosol] + 7.4335e-05 diacylglyceryl-N,N,N-trimethylhomoserine (18:1(11Z)/18:1(9Z)) [cytosol] + 0.00020123 diacylglyceryl-N,N,N-trimethylhomoserine (18:1(11Z)/18:2(9Z,12Z)) [cytosol] + 0.00040353 diacylglyceryl-N,N,N-trimethylhomoserine (18:1(11Z)/18:3(5Z,9Z,12Z)) [cytosol] + 0.00026974 diacylglyceryl-N,N,N-trimethylhomoserine (18:1(11Z)/18:4(5Z,9Z,12Z,15Z)) [cytosol] + 7.4335e-05 diacylglyceryl-N,N,N-trimethylhomoserine (18:1(9Z)/18:1(11Z)) [cytosol] + 7.4335e-05 diacylglyceryl-N,N,N-trimethylhomoserine (18:1(9Z)/18:1(9Z)) [cytosol] + 0.00020123 diacylglyceryl-N,N,N-trimethylhomoserine (18:1(9Z)/18:2(9Z,12Z)) [cytosol] + 0.00040353 diacylglyceryl-N,N,N-trimethylhomoserine (18:1(9Z)/18:3(5Z,9Z,12Z)) [cytosol] + 0.00026974 diacylglyceryl-N,N,N-trimethylhomoserine (18:1(9Z)/18:4(5Z,9Z,12Z,15Z)) [cytosol] + 7.4531e-05 diacylglyceryl-N,N,N-trimethylhomoserine (18:2(9Z,12Z)/18:1(11Z)) [cytosol] + 7.4531e-05 diacylglyceryl-N,N,N-trimethylhomoserine (18:2(9Z,12Z)/18:1(9Z)) [cytosol] + 0.00040353 diacylglyceryl-N,N,N-trimethylhomoserine (18:2(9Z,12Z)/18:2(9Z,12Z)) [cytosol] + 0.0016184 diacylglyceryl-N,N,N-trimethylhomoserine (18:2(9Z,12Z)/18:3(5Z,9Z,12Z)) [cytosol] + 7.5126e-05 diacylglyceryl-N,N,N-trimethylhomoserine (18:2(9Z,12Z)/18:4(5Z,9Z,12Z,15Z)) [cytosol] + 0.00033628 diacylglyceryl-N,N,N-trimethylhomoserine (18:3(9Z,12Z,15Z)/18:1(11Z)) [cytosol] + 0.00033628 diacylglyceryl-N,N,N-trimethylhomoserine (18:3(9Z,12Z,15Z)/18:1(9Z)) [cytosol] + 0.0010818 diacylglyceryl-N,N,N-trimethylhomoserine (18:3(9Z,12Z,15Z)/18:3(5Z,9Z,12Z)) [cytosol] + 0.00040677 diacylglyceryl-N,N,N-trimethylhomoserine (18:3(9Z,12Z,15Z)/18:4(5Z,9Z,12Z,15Z)) [cytosol] + 0.0010898 dTTP [cytosol] + 0.000223 Flavin adenine dinucleotide oxidized [cytosol] + 0.697 D-Galactose [cytosol] + 0.082534 L-Glutaminyl-tRNA(Gln) [cytosol] + 0.082534 L-Glutamyl-tRNA(Glu) [cytosol] + 0.012084 Glycerol [cytosol] + 0.09978 Glycyl-tRNA(Gly) [cytosol] + 5.9e-05 Reduced glutathione [cytosol] + 0.052103 GTP [cytosol] + 29.89 H2O [cytosol] + 0.010594 L-Histidyl-tRNA(His) [cytosol] + 0.03326 L-Isoleucyl-tRNA(Ile) [cytosol] + 0.081302 L-Leucyl-tRNA(Leu) [cytosol] + 0.01971 L-Lysine-tRNA (Lys) [cytosol] + 0.32836 D-Mannose [cytosol] + 0.010594 L-Methionyl-tRNA (Met) [cytosol] + 0.00020049 Monogalactosyldiacylglycerol (1-(9Z,12Z)-octadecadienoyl,2-hexadecanoyl, 18:2(9Z,12Z)/16:0) [chloroplast] + 0.00020103 Monogalactosyldiacylglycerol (1-(9Z,12Z)-octadecadienoyl,2-(7Z)-hexadecenoyl, 18:2(9Z,12Z)/16:1(7Z)) [chloroplast] + 0.00020103 Monogalactosyldiacylglycerol (1-(9Z,12Z)-octadecadienoyl,2-(9Z)-hexadecenoyl, 18:2(9Z,12Z)/16:1(9Z)) [chloroplast] + 0.00040314 Monogalactosyldiacylglycerol (1-(9Z,12Z)-octadecadienoyl,2-(7Z,10Z)-hexadecadienoyl, 18:2(9Z,12Z)/16:2(7Z,10Z)) [chloroplast] + 0.00040422 Monogalactosyldiacylglycerol (1-(9Z,12Z)-octadecadienoyl,2-(4Z,7Z,10Z)-hexadecatrienoyl, 18:2(9Z,12Z)/16:3(4Z,7Z,10Z)) [chloroplast] + 0.00040422 Monogalactosyldiacylglycerol (1-(9Z,12Z)-octadecadienoyl,2-(7Z,10Z,13Z)-hexadecatrienoyl, 18:2(9Z,12Z)/16:3(7Z,10Z,13Z)) [chloroplast] + 0.0032425 Monogalactosyldiacylglycerol (1-(9Z,12Z)-octadecadienoyl,2-(4Z,7Z,10Z,13Z)-hexadecatetraenoyl, 18:2(9Z,12Z)/16:4(4Z,7Z,10Z,13Z)) [chloroplast] + 0.00020103 Monogalactosyldiacylglycerol (1-(9Z,12Z,15Z)-octadecatrienoyl,2-hexadecanoyl, 18:3(9Z,12Z,15Z)/16:0) [chloroplast] + 0.00040423 Monogalactosyldiacylglycerol (1-(9Z,12Z,15Z)-octadecatrienoyl,2-(7Z,10Z)-hexadecadienoyl, 18:3(9Z,12Z,15Z)/16:2(7Z,10Z)) [chloroplast] + 0.0032425 Monogalactosyldiacylglycerol (1-(9Z,12Z,15Z)-octadecatrienoyl,2-(4Z,7Z,10Z)-hexadecatrienoyl, 18:3(9Z,12Z,15Z)/16:3(4Z,7Z,10Z)) [chloroplast] + 0.0032425 Monogalactosyldiacylglycerol (1-(9Z,12Z,15Z)-octadecatrienoyl,2-(7Z,10Z,13Z)-hexadecatrienoyl, 18:3(9Z,12Z,15Z)/16:3(7Z,10Z,13Z)) [chloroplast] + 0.028449 Monogalactosyldiacylglycerol (1-(9Z,12Z,15Z)-octadecatrienoyl,2-(4Z,7Z,10Z,13Z)-hexadecatetraenoyl, 18:3(9Z,12Z,15Z)/16:4(4Z,7Z,10Z,13Z)) [chloroplast] + 0.001787 Nicotinamide adenine dinucleotide [cytosol] + 4.5e-05 Nicotinamide adenine dinucleotide - reduced [cytosol] + 0.000112 Nicotinamide adenine dinucleotide phosphate [cytosol] + 0.000335 Nicotinamide adenine dinucleotide phosphate - reduced [cytosol] + 0.0019194 1-Phosphatidyl-D-myo-inositol (1-(11Z)-octadecenoyl,2-hexadecanoyl, 18:1(11Z)/16:0) [cytosol] + 0.00025839 1-Phosphatidyl-D-myo-inositol (1-(9Z)-octadecenoyl,2-hexadecanoyl, 18:1(9Z)/16:0) [cytosol] + 0.0023457 phosphatidylethanolamine (18:0/18:3(5Z,9Z,12Z)) [cytosol] + 0.00065336 phosphatidylethanolamine (18:0/18:4(5Z,9Z,12Z,15Z)) [cytosol] + 0.0031073 phosphatidylethanolamine (18:1(11Z)/18:3(5Z,9Z,12Z)) [cytosol] + 0.00012718 phosphatidylethanolamine (18:1(11Z)/18:4(5Z,9Z,12Z,15Z)) [cytosol] + 9.4162e-05 phosphatidylethanolamine (18:1(9Z)/18:3(5Z,9Z,12Z)) [cytosol] + 3.8538e-06 phosphatidylethanolamine (18:1(9Z)/18:4(5Z,9Z,12Z,15Z)) [cytosol] + 0.00019654 phosphatidylethanolamine (18:2(9Z,12Z)/18:3(5Z,9Z,12Z)) [cytosol] + 0.00061111 Phosphatidylglycerol (1-(11Z)-octadecenoyl,2-hexadecanoyl, 18:1(11Z)/16:0) [chloroplast] + 0.00044936 Phosphatidylglycerol (1-(11Z)-octadecenoyl,2-(3E)-hexadecenoyl, 18:1(11Z)/16:1(3E)) [chloroplast] + 0.00061111 Phosphatidylglycerol (1-(9Z)-octadecenoyl,2-hexadecanoyl, 18:1(9Z)/16:0) [chloroplast] + 0.00044936 Phosphatidylglycerol (1-(9Z)-octadecenoyl,2-(3E)-hexadecenoyl, 18:1(9Z)/16:1(3E)) [chloroplast] + 0.00073531 Phosphatidylglycerol (1-(9Z,12Z)-octadecadienoyl,2-hexadecanoyl, 18:2(9Z,12Z)/16:0) [chloroplast] + 0.0033588 Phosphatidylglycerol (1-(9Z,12Z)-octadecadienoyl,2-(3E)-hexadecenoyl, 18:2(9Z,12Z)/16:1(3E)) [chloroplast] + 0.0007373 Phosphatidylglycerol (1-(9Z,12Z,15Z)-octadecatrienoyl,2-hexadecanoyl, 18:3(9Z,12Z,15Z)/16:0) [chloroplast] + 0.0012322 Phosphatidylglycerol (1-(9Z,12Z,15Z)-octadecatrienoyl,2-(3E)-hexadecenoyl, 18:3(9Z,12Z,15Z)/16:1(3E)) [chloroplast] + 0.035354 L-Phenylalanyl-tRNA(Phe) [cytosol] + 0.030046 Propionate (n-C3:0) [cytosol] + 0.046933 L-Prolyl-tRNA(Pro) [cytosol] + 0.023036 L-Seryl-tRNA(Ser) [cytosol] + 0.0024454 Sulfoquinovosyldiacylglycerol (dihexadecanoyl, n-C16:0) [chloroplast] + 0.00048321 Sulfoquinovosyldiacylglycerol (1-(11Z)-octadecenoyl,2-hexadecanoyl, 18:1(11Z)/16:0) [chloroplast] + 0.00048321 Sulfoquinovosyldiacylglycerol (1-(9Z)-octadecenoyl,2-hexadecanoyl, 18:1(9Z)/16:0) [chloroplast] + 0.0007266 Sulfoquinovosyldiacylglycerol (1-(9Z,12Z)-octadecadienoyl,2-hexadecanoyl, 18:2(9Z,12Z)/16:0) [chloroplast] + 0.00077696 Sulfoquinovosyldiacylglycerol (1-(9Z,12Z,15Z)-octadecatrienoyl,2-hexadecanoyl, 18:3(9Z,12Z,15Z)/16:0) [chloroplast] + 0.0013286 Triacylglycerol (16:0/18:1(11Z)/16:0) [cytosol] + 0.0012854 Triacylglycerol (16:0/18:1(11Z)/18:0) [cytosol] + 0.0012884 Triacylglycerol (16:0/18:1(11Z)/18:1(11Z)) [cytosol] + 0.0012884 Triacylglycerol (16:0/18:1(11Z)/18:1(9Z)) [cytosol] + 0.0012945 Triacylglycerol (16:0/18:1(11Z)/18:3(5Z,9Z,12Z)) [cytosol] + 0.0012975 Triacylglycerol (16:0/18:1(11Z)/18:4(5Z,9Z,12Z,15Z)) [cytosol] + 0.0013286 Triacylglycerol (16:0/18:1(9Z)/16:0) [cytosol] + 0.0012854 Triacylglycerol (16:0/18:1(9Z)/18:0) [cytosol] + 0.0012884 Triacylglycerol (16:0/18:1(9Z)/18:1(11Z)) [cytosol] + 0.0012884 Triacylglycerol (16:0/18:1(9Z)/18:1(9Z)) [cytosol] + 0.0012945 Triacylglycerol (16:0/18:1(9Z)/18:3(5Z,9Z,12Z)) [cytosol] + 0.0012975 Triacylglycerol (16:0/18:1(9Z)/18:4(5Z,9Z,12Z,15Z)) [cytosol] + 0.0012854 Triacylglycerol (18:0/18:1(9Z)/16:0) [cytosol] + 0.0012448 Triacylglycerol (18:0/18:1(9Z)/18:0) [cytosol] + 0.0012477 Triacylglycerol (18:0/18:1(9Z)/18:1(11Z)) [cytosol] + 0.0012477 Triacylglycerol (18:0/18:1(9Z)/18:1(9Z)) [cytosol] + 0.0012534 Triacylglycerol (18:0/18:1(9Z)/18:3(5Z,9Z,12Z)) [cytosol] + 0.0012562 Triacylglycerol (18:0/18:1(9Z)/18:4(5Z,9Z,12Z,15Z)) [cytosol] + 0.0012884 Triacylglycerol (18:1(11Z)/18:1(11Z)/16:0) [cytosol] + 0.0012477 Triacylglycerol (18:1(11Z)/18:1(11Z)/18:0) [cytosol] + 0.0012505 Triacylglycerol (18:1(11Z)/18:1(11Z)/18:1(11Z)) [cytosol] + 0.0012505 Triacylglycerol (18:1(11Z)/18:1(11Z)/18:1(9Z)) [cytosol] + 0.0012562 Triacylglycerol (18:1(11Z)/18:1(11Z)/18:3(5Z,9Z,12Z)) [cytosol] + 0.0012591 Triacylglycerol (18:1(11Z)/18:1(11Z)/18:4(5Z,9Z,12Z,15Z)) [cytosol] + 0.0012884 Triacylglycerol (18:1(11Z)/18:1(9Z)/16:0) [cytosol] + 0.0012477 Triacylglycerol (18:1(11Z)/18:1(9Z)/18:0) [cytosol] + 0.0012505 Triacylglycerol (18:1(11Z)/18:1(9Z)/18:1(11Z)) [cytosol] + 0.0012505 Triacylglycerol (18:1(11Z)/18:1(9Z)/18:1(9Z)) [cytosol] + 0.0012562 Triacylglycerol (18:1(11Z)/18:1(9Z)/18:3(5Z,9Z,12Z)) [cytosol] + 0.0012591 Triacylglycerol (18:1(11Z)/18:1(9Z)/18:4(5Z,9Z,12Z,15Z)) [cytosol] + 0.0012884 Triacylglycerol (18:1(9Z)/18:1(11Z)/16:0) [cytosol] + 0.0012477 Triacylglycerol (18:1(9Z)/18:1(11Z)/18:0) [cytosol] + 0.0012505 Triacylglycerol (18:1(9Z)/18:1(11Z)/18:1(11Z)) [cytosol] + 0.0012505 Triacylglycerol (18:1(9Z)/18:1(11Z)/18:1(9Z)) [cytosol] + 0.0012562 Triacylglycerol (18:1(9Z)/18:1(11Z)/18:3(5Z,9Z,12Z)) [cytosol] + 0.0012591 Triacylglycerol (18:1(9Z)/18:1(11Z)/18:4(5Z,9Z,12Z,15Z)) [cytosol] + 0.0012884 Triacylglycerol (18:1(9Z)/18:1(9Z)/16:0) [cytosol] + 0.0012477 Triacylglycerol (18:1(9Z)/18:1(9Z)/18:0) [cytosol] + 0.0012505 Triacylglycerol (18:1(9Z)/18:1(9Z)/18:1(11Z)) [cytosol] + 0.0012505 Triacylglycerol (18:1(9Z)/18:1(9Z)/18:1(9Z)) [cytosol] + 0.0012562 Triacylglycerol (18:1(9Z)/18:1(9Z)/18:3(5Z,9Z,12Z)) [cytosol] + 0.0012591 Triacylglycerol (18:1(9Z)/18:1(9Z)/18:4(5Z,9Z,12Z,15Z)) [cytosol] + 0.000223 Thiamine monophosphate [cytosol] + 0.092881 L-Threonyl-tRNA(Thr) [cytosol] + 0.0060361 L-Tryptophanyl-tRNA(Trp) [cytosol] + 0.0060361 L-Tyrosyl-tRNA(Tyr) [cytosol] + 0.029308 UTP [cytosol] + 0.056049 L-Valyl-tRNA(Val) [cytosol] => 29.89 ADP [cytosol] + 29.89 H+ [cytosol] + 29.89 Phosphate [cytosol] + 0.30907 tRNA(Ala) [cytosol] + 0.094976 tRNA(Arg) [cytosol] + 0.065165 tRNA(Asn) [cytosol] + 0.065165 tRNA(Asp) [cytosol] + 0.011087 tRNA(Cys) [cytosol] + 0.082534 tRNA(Gln) [cytosol] + 0.082534 tRNA(Glu) [cytosol] + 0.09978 tRNA(Gly) [cytosol] + 0.010594 tRNA(His) [cytosol] + 0.03326 tRNA(Ile) [cytosol] + 0.081302 tRNA(Leu) [cytosol] + 0.01971 tRNA(Lys) [cytosol] + 0.010594 tRNA(Met) [cytosol] + 0.035354 tRNA(Phe) [cytosol] + 0.046933 tRNA(Pro) [cytosol] + 0.023036 tRNA(Ser) [cytosol] + 0.092881 tRNA(Thr) [cytosol] + 0.0060361 tRNA(Trp) [cytosol] + 0.0060361 tRNA(Tyr) [cytosol] + 0.056049 tRNA(Val) [cytosol]